A KEGG organism pathway
Organism: Contarinia nasturtii (swede midge) (Eukaryotes > Animals > Insects > Diptera) (part 1 of 2)
Genes are placed on KEGG's reference pathway by orthology. The organism may not use every step.

[Reaction sequence 1]
1) Glycine <=> 5-Aminolevulinate. Succinyl-CoA + Glycine <=> 5-Aminolevulinate + CoA + CO2 (R00830, EC 2.3.1.37). Catalysed by 5-aminolevulinate synthase: Alas (116339451).
2) 5-Aminolevulinate <=> Porphobilinogen. 2 5-Aminolevulinate <=> Porphobilinogen + 2 H2O (R00036, EC 4.2.1.24). Catalysed by porphobilinogen synthase: 116339644.
3) Porphobilinogen <=> Hydroxymethylbilane. 4 Porphobilinogen + H2O <=> Hydroxymethylbilane + 4 Ammonia (R00084, EC 2.5.1.61). Catalysed by hydroxymethylbilane synthase: l(3)02640 (116352137).
4) Hydroxymethylbilane <=> Uroporphyrinogen III. Hydroxymethylbilane <=> Uroporphyrinogen III + H2O (R03165, EC 4.2.1.75). Catalysed by uroporphyrinogen-III synthase: 116337472.
5) Uroporphyrinogen III <=> Coproporphyrinogen III. Uroporphyrinogen III <=> Coproporphyrinogen III + 4 CO2 (R03197, EC 4.1.1.37). Catalysed by uroporphyrinogen decarboxylase: Urod (116341582).
6) Coproporphyrinogen III <=> Protoporphyrinogen IX. Coproporphyrinogen III + Oxygen <=> Protoporphyrinogen IX + 2 CO2 + 2 H2O (R03220, EC 1.3.3.3). Catalysed by coproporphyrinogen III oxidase: Coprox (116343284).
7) Protoporphyrinogen IX <=> Protoporphyrin. Protoporphyrinogen IX + 3 Oxygen <=> Protoporphyrin + 3 Hydrogen peroxide (R03222, EC 1.3.3.4). Catalysed by protoporphyrinogen/coproporphyrinogen III oxidase: Ppox (116337342).
8) Protoporphyrin <=> Heme. Protoporphyrin + Fe2+ <=> Heme + 2 H+ (R00310, EC 4.98.1.1). Catalysed by protoporphyrin/coproporphyrin ferrochelatase: FeCH (116352004).

[Reaction sequence 2]
1) Acetyl-CoA <=> Acetoacetyl-CoA. 2 Acetyl-CoA <=> CoA + Acetoacetyl-CoA (R00238, EC 2.3.1.16, 2.3.1.9). Catalysed by acetyl-CoA C-acetyltransferase: Acat2 (116342877), 116344007, Acat1 (116345612); acetyl-CoA acyltransferase 2: yip2 (116345016); acetyl-CoA acyltransferase: Mtpbeta (116346440).
2) Acetoacetyl-CoA + Acetyl-CoA <=> (S)-3-Hydroxy-3-methylglutaryl-CoA. (S)-3-Hydroxy-3-methylglutaryl-CoA + CoA <=> Acetyl-CoA + H2O + Acetoacetyl-CoA (R01978, EC 2.3.3.10). Catalysed by hydroxymethylglutaryl-CoA synthase: 116345030.
3) (S)-3-Hydroxy-3-methylglutaryl-CoA <=> (R)-Mevalonate. (R)-Mevalonate + CoA + 2 NADP+ <=> (S)-3-Hydroxy-3-methylglutaryl-CoA + 2 NADPH + 2 H+ (R02082, EC 1.1.1.34). Catalysed by hydroxymethylglutaryl-CoA reductase (NADPH): Hmgcr (116339559).
4) (R)-Mevalonate <=> (R)-5-Phosphomevalonate. ATP + (R)-Mevalonate <=> ADP + (R)-5-Phosphomevalonate (R02245, EC 2.7.1.36). Catalysed by mevalonate kinase: 116341759.
5) (R)-5-Phosphomevalonate <=> (R)-5-Diphosphomevalonate. ATP + (R)-5-Phosphomevalonate <=> ADP + (R)-5-Diphosphomevalonate (R03245, EC 2.7.4.2). Catalysed by phosphomevalonate kinase: 116336986.
6) (R)-5-Diphosphomevalonate <=> Isopentenyl diphosphate. ATP + (R)-5-Diphosphomevalonate <=> ADP + Orthophosphate + Isopentenyl diphosphate + CO2 (R01121, EC 4.1.1.33). Catalysed by diphosphomevalonate decarboxylase: Mvd (116343889).
7) Isopentenyl diphosphate <=> Dimethylallyl diphosphate (R01123, EC 5.3.3.2). Catalysed by isopentenyl-diphosphate Delta-isomerase: Idi (116349671).

[Reaction sequence 3 (genes listed for only part of it)]
1) Geranylgeranyl diphosphate <=> Prephytoene diphosphate. 2 Geranylgeranyl diphosphate <=> Diphosphate + Prephytoene diphosphate (R02065, EC 2.5.1.32). Catalysed by 15-cis-phytoene synthase / lycopene beta-cyclase: 116339528, 116346053.
2) Prephytoene diphosphate <=> 15-cis-Phytoene. Prephytoene diphosphate <=> Diphosphate + 15-cis-Phytoene (R04218, EC 2.5.1.32). Catalysed by 15-cis-phytoene synthase / lycopene beta-cyclase: 116339528, 116346053.
3) 15-cis-Phytoene <=> 15,9'-dicis-Phytofluene. Reaction R09653. No gene is listed for this step.
4) 15,9'-dicis-Phytofluene <=> 9,15,9'-tricis-zeta-Carotene. Reaction R09654. No gene is listed for this step.
5) 9,15,9'-tricis-zeta-Carotene <=> 9,9'-dicis-zeta-Carotene. Reaction R09655. No gene is listed for this step.
6) 9,9'-dicis-zeta-Carotene <=> 7,9,9'-tricis-Neurosporene. Reaction R09656. No gene is listed for this step.
7) 7,9,9'-tricis-Neurosporene <=> 7,9,7',9'-tetracis-Lycopene. Reaction R09658. No gene is listed for this step.
8) 7,9,7',9'-tetracis-Lycopene <=> Lycopene. Reaction R07512. No gene is listed for this step.
9) From the product of step 2: 15-cis-Phytoene <=> all-trans-Phytofluene. 15-cis-Phytoene + Acceptor <=> all-trans-Phytofluene + Reduced acceptor (R09692, EC 1.3.99.30). Catalysed by phytoene desaturase (3,4-didehydrolycopene-forming): 116339530, 116349508.
10) all-trans-Phytofluene <=> all-trans-zeta-Carotene. all-trans-Phytofluene + Acceptor <=> all-trans-zeta-Carotene + Reduced acceptor (R04787, EC 1.3.99.30). Catalysed by phytoene desaturase (3,4-didehydrolycopene-forming): 116339530, 116349508.
11) all-trans-zeta-Carotene <=> all-trans-Neurosporene. all-trans-zeta-Carotene + Reduced acceptor + Oxygen <=> all-trans-Neurosporene + 2 H2O + Acceptor (R04798, EC 1.3.99.30). Catalysed by phytoene desaturase (3,4-didehydrolycopene-forming): 116339530, 116349508.
12) all-trans-Neurosporene <=> Lycopene. all-trans-Neurosporene + Reduced acceptor + Oxygen <=> Lycopene + Acceptor + 2 H2O (R04800, EC 1.3.99.30). Catalysed by phytoene desaturase (3,4-didehydrolycopene-forming): 116339530, 116349508.

[Reaction sequence 4]
1) Dimethylallyl diphosphate + Isopentenyl diphosphate <=> Geranyl diphosphate. Dimethylallyl diphosphate + Isopentenyl diphosphate <=> Diphosphate + Geranyl diphosphate (R01658, EC 2.5.1.1). Catalysed by farnesyl diphosphate synthase: 116339895, 116343277, 116345352, 116345629, 116345630; geranylgeranyl diphosphate synthase, type III: qm (116351241).
2) Geranyl diphosphate + Isopentenyl diphosphate <=> trans,trans-Farnesyl diphosphate. Geranyl diphosphate + Isopentenyl diphosphate <=> Diphosphate + trans,trans-Farnesyl diphosphate (R02003, EC 2.5.1.10). Catalysed by farnesyl diphosphate synthase: 116339895, 116343277, 116345352, 116345629, 116345630; geranylgeranyl diphosphate synthase, type III: qm.
3) trans,trans-Farnesyl diphosphate + Isopentenyl diphosphate <=> Geranylgeranyl diphosphate. trans,trans-Farnesyl diphosphate + Isopentenyl diphosphate <=> Diphosphate + Geranylgeranyl diphosphate (R02061, EC 2.5.1.29). Catalysed by geranylgeranyl diphosphate synthase, type III: qm.

[Reaction sequence 5 (genes listed for only part of it)]
1) D-Ribulose 1,5-bisphosphate <=> 2-Phosphoglycolate + 3-Phospho-D-glycerate. Reaction R03140. No gene is listed for this step.
2) 2-Phosphoglycolate <=> Glycolate. Reaction R01334. No gene is listed for this step.
3) Glycolate + Oxygen <=> Glyoxylate + Hydrogen peroxide (R00475, EC 1.1.3.15). Catalysed by (S)-2-hydroxy-acid oxidase: Hao (116344975).
4) Hydrogen peroxide <=> Oxygen. 2 Hydrogen peroxide <=> Oxygen + 2 H2O (R00009, EC 1.11.1.6). Catalysed by catalase: 116337910.
5) From the product of step 3: Glyoxylate + L-Glutamate <=> 2-Oxoglutarate + Glycine. Glycine + 2-Oxoglutarate <=> Glyoxylate + L-Glutamate (R00372, EC 2.6.1.44). Catalysed by alanine-glyoxylate transaminase / (R)-3-amino-2-methylpropionate-pyruvate transaminase: 116341035; alanine-glyoxylate transaminase / serine-glyoxylate transaminase / serine-pyruvate transaminase: Agxt (116339039), 116347050.
* Alternative to step 5: Glyoxylate => Glycine. L-Alanine + Glyoxylate <=> Pyruvate + Glycine (R00369, EC 2.6.1.44). Catalysed by alanine-glyoxylate transaminase / (R)-3-amino-2-methylpropionate-pyruvate transaminase: 116341035; alanine-glyoxylate transaminase / serine-glyoxylate transaminase / serine-pyruvate transaminase: Agxt, 116347050.
6) Glycine <=> L-Serine. 5,10-Methylenetetrahydrofolate + Glycine + H2O <=> Tetrahydrofolate + L-Serine (R00945, EC 2.1.2.1). Catalysed by glycine hydroxymethyltransferase: Shmt (116343951).
7) L-Serine + Glyoxylate <=> Hydroxypyruvate + Glycine (R00588, EC 2.6.1.45). Catalysed by alanine-glyoxylate transaminase / serine-glyoxylate transaminase / serine-pyruvate transaminase: Agxt, 116347050.
8) Hydroxypyruvate <=> D-Glycerate. D-Glycerate + NAD+ <=> Hydroxypyruvate + NADH + H+ (R01388, EC 1.1.1.81). Catalysed by glyoxylate/hydroxypyruvate reductase: 116352495. Alternatively: D-Glycerate + NADP+ <=> Hydroxypyruvate + NADPH + H+ (R01392, EC 1.1.1.79, 1.1.1.81). Catalysed by glyoxylate/hydroxypyruvate reductase: 116352495.
9) D-Glycerate <=> 3-Phospho-D-glycerate. Reaction R01514. No gene is listed for this step.
10) From the product of step 7: Glycine <=> Ammonia. Glycine + Tetrahydrofolate + NAD+ <=> 5,10-Methylenetetrahydrofolate + Ammonia + CO2 + NADH + H+ (R01221, EC 1.4.1.27). Catalysed by glycine cleavage system P protein (glycine dehydrogenase): 116340737; dihydrolipoyl dehydrogenase: 116346543; glycine cleavage system T protein (aminomethyltransferase): 116346700; glycine cleavage system H protein: ppl (116345715).

[Reaction sequence 6 (genes listed for only part of it)]
1) Acetyl-CoA + Oxaloacetate <=> Citrate. Citrate + CoA <=> Acetyl-CoA + H2O + Oxaloacetate (R00351, EC 2.3.3.1). Catalysed by citrate synthase: kdn (116350565).
2) Citrate <=> cis-Aconitate. Citrate <=> cis-Aconitate + H2O (R01325, EC 4.2.1.3). Catalysed by aconitate hydratase: mAcon1 (116344745).
3) cis-Aconitate <=> Isocitrate. Isocitrate <=> cis-Aconitate + H2O (R01900, EC 4.2.1.3). Catalysed by aconitate hydratase: mAcon1.
4) Isocitrate <=> Glyoxylate. Reaction R00479. No gene is listed for this step.
5) Acetyl-CoA + Glyoxylate => (S)-Malate. Reaction R00472 or R00473 then R10612. No gene is listed for this step.
6) (S)-Malate <=> Oxaloacetate. (S)-Malate + NAD+ <=> Oxaloacetate + NADH + H+ (R00342, EC 1.1.1.37). Catalysed by malate dehydrogenase: Mdh1 (116348157); malate dehydrogenase: Mdh2 (116351157).

[Reaction sequence 7 (genes listed for only part of it)]
1) Lycopene <=> 3,4-Dehydrolycopene. Lycopene + Reduced acceptor + Oxygen <=> 3,4-Dehydrolycopene + Acceptor + H2O (R07518, EC 1.3.99.30). Catalysed by phytoene desaturase (3,4-didehydrolycopene-forming): 116339530, 116349508.
2) 3,4-Dehydrolycopene <=> Torulene (R10508, EC 5.5.1.19). Catalysed by 15-cis-phytoene synthase / lycopene beta-cyclase: 116339528, 116346053.
3) Torulene <=> 4'-Apo-beta,psi-caroten-4'-al. Reaction R09782. No gene is listed for this step.
4) 4'-Apo-beta,psi-caroten-4'-al <=> Neurosporaxanthin. Reaction R09783. No gene is listed for this step.

[Further reactions]
* Delta7-Avenasterol <=> 5-Dehydroavenasterol. Delta7-Avenasterol + 2 Ferrocytochrome b5 + Oxygen + 2 H+ <=> 5-Dehydroavenasterol + 2 Ferricytochrome b5 + 2 H2O (R07486, EC 1.14.19.20). Catalysed by Delta7-sterol 5-desaturase: 116348616.
* Isofucosterol <=> beta-Sitosterol. Isofucosterol + NADPH + H+ <=> beta-Sitosterol + NADP+ (R07488, EC 1.3.1.-). Catalysed by Delta24-sterol reductase: 116345307.
* Episterol <=> 5-Dehydroepisterol. Episterol + 2 Ferrocytochrome b5 + Oxygen + 2 H+ <=> 5-Dehydroepisterol + 2 Ferricytochrome b5 + 2 H2O (R07491, EC 1.14.19.20). Catalysed by Delta7-sterol 5-desaturase: 116348616.
* 24-Methylenecholesterol <=> Campesterol. 24-Methylenecholesterol + NADPH + H+ <=> Campesterol + NADP+ (R07493, EC 1.3.1.-). Catalysed by Delta24-sterol reductase: 116345307.
* 4,4-Dimethyl-5alpha-cholesta-8,14,24-trien-3beta-ol <=> 14-Demethyllanosterol. 14-Demethyllanosterol + NADP+ <=> 4,4-Dimethyl-5alpha-cholesta-8,14,24-trien-3beta-ol + NADPH + H+ (R05639, EC 1.3.1.70). Catalysed by Delta14-sterol reductase (lamin-B receptor): LBR (116340683).
* OPC8-CoA <=> trans-2-Enoyl-OPC8-CoA. OPC8-CoA + FAD <=> trans-2-Enoyl-OPC8-CoA + FADH2 (R07888, EC 1.3.3.6). Catalysed by acyl-CoA oxidase: ACOX1 (116339341), Acox3 (116344027), 116344870.
* OPC6-CoA <=> trans-2-Enoyl-OPC6-CoA. OPC6-CoA + FAD <=> trans-2-Enoyl-OPC6-CoA + FADH2 (R07892, EC 1.3.3.6). Catalysed by acyl-CoA oxidase: ACOX1, Acox3, 116344870.
* OPC4-CoA <=> trans-2-Enoyl-OPC4-CoA. OPC4-CoA + FAD <=> trans-2-Enoyl-OPC4-CoA + FADH2 (R07896, EC 1.3.3.6). Catalysed by acyl-CoA oxidase: ACOX1, Acox3, 116344870.
* 4-Coumarate <=> p-Coumaroyl-CoA. ATP + 4-Coumarate + CoA <=> AMP + Diphosphate + p-Coumaroyl-CoA (R01616, EC 6.2.1.12). Catalysed by 4-coumarate--CoA ligase: 116350551.
* 3-Methyl-2-oxobutanoic acid <=> L-Valine. L-Valine + 2-Oxoglutarate <=> 3-Methyl-2-oxobutanoic acid + L-Glutamate (R01214, EC 2.6.1.42). Catalysed by branched-chain amino acid aminotransferase: Bcat (116344178).
* (S)-3-Methyl-2-oxopentanoic acid <=> L-Isoleucine. L-Isoleucine + 2-Oxoglutarate <=> (S)-3-Methyl-2-oxopentanoic acid + L-Glutamate (R02199, EC 2.6.1.42). Catalysed by branched-chain amino acid aminotransferase: Bcat.
* L-Glutamate <=> L-Glutamyl-tRNA(Glu). tRNA(Glu) + L-Glutamate + ATP <=> L-Glutamyl-tRNA(Glu) + Diphosphate + AMP (R05578, EC 6.1.1.17). Catalysed by glutamyl-tRNA synthetase: 116342678, 116342679; bifunctional glutamyl/prolyl-tRNA synthetase: GluProRS (116337136).
* Riboflavin <=> FMN. ATP + Riboflavin <=> ADP + FMN (R00549, EC 2.7.1.26). Catalysed by riboflavin kinase: Rfk (116339599).
* FMN <=> FAD. ATP + FMN <=> Diphosphate + FAD (R00161, EC 2.7.7.2). Catalysed by FAD synthetase: Flad2 (116350103).
* 4-Hydroxybenzoate + all-trans-Polyprenyl diphosphate <=> 4-Hydroxy-3-polyprenylbenzoate. all-trans-Polyprenyl diphosphate + 4-Hydroxybenzoate <=> 4-Hydroxy-3-polyprenylbenzoate + Diphosphate (R05000, EC 2.5.1.39). Catalysed by 4-hydroxybenzoate polyprenyltransferase: Coq2 (116337545).
* 2-Methoxy-6-all-trans-polyprenyl-1,4-benzoquinol <=> 5-Methoxy-2-methyl-3-(all-trans-polyprenyl)benzene-1,4-diol. S-Adenosyl-L-methionine + 2-Methoxy-6-all-trans-polyprenyl-1,4-benzoquinol <=> S-Adenosyl-L-homocysteine + 5-Methoxy-2-methyl-3-(all-trans-polyprenyl)benzene-1,4-diol (R09737, EC 2.1.1.201). Catalysed by 2-methoxy-6-polyprenyl-1,4-benzoquinol methylase: Coq5 (116352201).
* 5-Methoxy-2-methyl-3-(all-trans-polyprenyl)benzene-1,4-diol <=> 3-Demethylubiquinol. 5-Methoxy-2-methyl-3-(all-trans-polyprenyl)benzene-1,4-diol + Reduced acceptor + Oxygen <=> 3-Demethylubiquinol + Acceptor + H2O (R12067, EC 1.14.99.60). Catalysed by 3-demethoxyubiquinol 3-hydroxylase: Coq7 (116339408).
* 3,4-Dihydroxy-L-phenylalanine <=> 4,5-seco-Dopa. 3,4-Dihydroxy-L-phenylalanine + Oxygen <=> 4,5-seco-Dopa (R08836, EC 1.13.11.-). Catalysed by 4,5-DOPA dioxygenase extradiol: 116343559.
* D-Fructose 6-phosphate <=> D-Mannose 6-phosphate. D-Mannose 6-phosphate <=> D-Fructose 6-phosphate (R00772, EC 5.3.1.8). Catalysed by mannose-6-phosphate isomerase: Mpi (116341575).
* D-Mannose 6-phosphate <=> D-Mannose 1-phosphate (R01818, EC 5.4.2.8). Catalysed by phosphomannomutase: Pmm2 (116343690).
* D-Mannose 1-phosphate <=> GDP-mannose. GTP + D-Mannose 1-phosphate <=> Diphosphate + GDP-mannose (R00885, EC 2.7.7.13). Catalysed by mannose-1-phosphate guanylyltransferase: Gmppa (116342427), Gmppb (116342691).
* L-Methionine <=> S-Adenosyl-L-methionine. Orthophosphate + Diphosphate + S-Adenosyl-L-methionine <=> ATP + L-Methionine + H2O (R00177, EC 2.5.1.6). Catalysed by S-adenosylmethionine synthetase: Sam-S (116340767).
* Amylose <=> Starch (R02110, EC 2.4.1.18). Catalysed by 1,4-alpha-glucan branching enzyme: AGBE (116345362).
* Ammonia <=> L-Glutamine. ATP + L-Glutamate + Ammonia <=> ADP + Orthophosphate + L-Glutamine (R00253, EC 6.3.1.2). Catalysed by glutamine synthetase: Gs1 (116337977), Gs2 (116341874), 116349107.
* L-Glutamine <=> Carbamoyl phosphate. 2 ATP + L-Glutamine + HCO3- + H2O <=> 2 ADP + Orthophosphate + L-Glutamate + Carbamoyl phosphate (R00575, EC 6.3.5.5). Catalysed by carbamoyl-phosphate synthase / aspartate carbamoyltransferase / dihydroorotase: rudimentary (116343758).
* 3-Methyl-2-oxobutanoic acid <=> 2-Dehydropantoate. 5,10-Methylenetetrahydrofolate + 3-Methyl-2-oxobutanoic acid + H2O <=> Tetrahydrofolate + 2-Dehydropantoate (R01226, EC 2.1.2.11). Catalysed by 3-methyl-2-oxobutanoate hydroxymethyltransferase: 116347995.
* L-Aspartate <=> beta-Alanine. L-Aspartate <=> beta-Alanine + CO2 (R00489, EC 4.1.1.11, 4.1.1.15). Catalysed by glutamate decarboxylase: Gad1 (116344211); sulfinoalanine decarboxylase / aspartate 1-decarboxylase: black (116336916), 116342613.
* Lycopene <=> gamma-Carotene (R05341, EC 5.5.1.19). Catalysed by 15-cis-phytoene synthase / lycopene beta-cyclase: 116339528, 116346053.
* gamma-Carotene <=> beta-Carotene (R03824, EC 5.5.1.19). Catalysed by 15-cis-phytoene synthase / lycopene beta-cyclase: 116339528, 116346053.
* Phenylpyruvate <=> L-Phenylalanine. L-Phenylalanine + 2-Oxoglutarate <=> Phenylpyruvate + L-Glutamate (R00694, EC 2.6.1.1, 2.6.1.5). Catalysed by tyrosine aminotransferase: Tat (116347620); aspartate aminotransferase, cytoplasmic: 116341697, Got1 (116349851); aspartate aminotransferase, mitochondrial: Got2 (116340712).
* 3-Methyl-2-oxobutanoic acid + Acetyl-CoA <=> alpha-Isopropylmalate. alpha-Isopropylmalate + CoA <=> Acetyl-CoA + 3-Methyl-2-oxobutanoic acid + H2O (R01213, EC 2.3.3.13). Catalysed by 2-isopropylmalate synthase: 116342046.
* 24-Methylenecholesterol <=> 24-epi-Campesterol. 24-Methylenecholesterol + NADPH + H+ <=> 24-epi-Campesterol + NADP+ (R11096, EC 1.3.1.-). Catalysed by Delta24-sterol reductase: 116345307.
* trans,trans-Farnesyl diphosphate <=> ditrans,polycis-Polyprenyl diphosphate. trans,trans-Farnesyl diphosphate + n Isopentenyl diphosphate <=> ditrans,polycis-Polyprenyl diphosphate + n Diphosphate (R05556, EC 2.5.1.87). Catalysed by ditrans,polycis-polyprenyl diphosphate synthase: Dhdds (116339445); dehydrodolichyl diphosphate syntase complex subunit NUS1: Tango14 (116343288).
* trans,trans-Farnesyl diphosphate <=> all-trans-Decaprenyl diphosphate. trans,trans-Farnesyl diphosphate + 7 Isopentenyl diphosphate <=> all-trans-Decaprenyl diphosphate + 7 Diphosphate (R09249, EC 2.5.1.91). Catalysed by decaprenyl-diphosphate synthase subunit 1: qless (116347152); decaprenyl-diphosphate synthase subunit 2: Pdss2 (116340155).
* trans,trans-Farnesyl diphosphate <=> S-Farnesyl protein. trans,trans-Farnesyl diphosphate + Protein-cysteine <=> S-Farnesyl protein + Diphosphate (R09844, EC 2.5.1.58). Catalysed by protein farnesyltransferase/geranylgeranyltransferase type-1 subunit alpha: Fnta (116347568).
* S-Farnesyl protein <=> Protein C-terminal S-farnesyl-L-cysteine. S-Farnesyl protein + H2O <=> Protein C-terminal S-farnesyl-L-cysteine + Peptide (R09845, EC 3.4.24.84). Catalysed by STE24 endopeptidase: 116348092; intramembrane prenyl-peptidase: Sras (116337461).
* Protein C-terminal S-farnesyl-L-cysteine <=> Protein C-terminal S-farnesyl-L-cysteine methyl ester. S-Adenosyl-L-methionine + Protein C-terminal S-farnesyl-L-cysteine <=> S-Adenosyl-L-homocysteine + Protein C-terminal S-farnesyl-L-cysteine methyl ester (R04496, EC 2.1.1.100). Catalysed by protein-S-isoprenylcysteine O-methyltransferase: ste14 (116342292).
* Zymosterol <=> 5alpha-Cholest-8-en-3beta-ol. Zymosterol + NADPH + H+ <=> 5alpha-Cholest-8-en-3beta-ol + NADP+ (R07498, EC 1.3.1.72). Catalysed by Delta24-sterol reductase: 116345307.
* Acyl-carrier protein + Malonyl-CoA <=> Malonyl-[acyl-carrier protein]. Malonyl-CoA + Acyl-carrier protein <=> CoA + Malonyl-[acyl-carrier protein] (R01626, EC 2.3.1.39). Catalysed by [acyl-carrier-protein] S-malonyltransferase: 116337661, 116337665.
* Acetyl-CoA + Oxaloacetate <=> Citrate. ATP + Citrate + CoA <=> ADP + Orthophosphate + Acetyl-CoA + Oxaloacetate (R00352, EC 2.3.3.8). Catalysed by ATP citrate (pro-S)-lyase: ATPCL (116352200).
* Acetyl-CoA <=> Malonyl-CoA. ATP + Acetyl-CoA + HCO3- <=> ADP + Orthophosphate + Malonyl-CoA (R00742, EC 6.4.1.2). Catalysed by acetyl-CoA carboxylase / biotin carboxylase 1: ACC (116351081).
* Acetaldehyde <=> Acetate. Acetaldehyde + NAD+ + H2O <=> Acetate + NADH + H+ (R00710, EC 1.2.1.3). Catalysed by aldehyde dehydrogenase (NAD+): 116337138, 116346979, Aldh (116350613); aldehyde dehydrogenase family 7 member A1: Aldh7A1 (116344338).
* Acetate <=> Acetyl-CoA. ATP + Acetate + CoA <=> AMP + Diphosphate + Acetyl-CoA (R00235, EC 6.2.1.1). Catalysed by acetyl-CoA synthetase: AcCoAS (116345927).
* Propanoyl-CoA + Acetyl-CoA <=> 2-Methylacetoacetyl-CoA. Propanoyl-CoA + Acetyl-CoA <=> CoA + 2-Methylacetoacetyl-CoA (R00927, EC 2.3.1.16). Catalysed by acetyl-CoA acyltransferase 2: yip2; acetyl-CoA acyltransferase: Mtpbeta.
* trans-Cinnamate <=> Cinnamoyl-CoA. ATP + trans-Cinnamate + CoA <=> AMP + Diphosphate + Cinnamoyl-CoA (R02255, EC 6.2.1.12). Catalysed by 4-coumarate--CoA ligase: 116350551.
* Acetaldehyde <=> Acetate. Acetaldehyde + NADP+ + H2O <=> Acetate + NADPH + H+ (R00711, EC 1.2.1.5). Catalysed by aldehyde dehydrogenase (NAD(P)+): Aldh-III (116347047).
* Very-long-chain acyl-CoA + Malonyl-CoA <=> Very-long-chain 3-oxoacyl-CoA. Very-long-chain acyl-CoA + Malonyl-CoA <=> Very-long-chain 3-oxoacyl-CoA + CO2 + CoA (R10825, EC 2.3.1.199). Catalysed by elongation of very long chain fatty acids protein 6: Baldspot (116342855); elongation of very long chain fatty acids protein 4: 116336979, 116348985, 116351671.
* Malonyl-CoA <=> Dodecanoyl-[acyl-carrier protein]. Malonyl-CoA + Acetyl-CoA <=> Dodecanoyl-[acyl-carrier protein] (R11671). Catalysed by [acyl-carrier-protein] S-malonyltransferase: 116337661, 116337665.
* 4-Hydroxybenzoate + all-trans-Nonaprenyl diphosphate <=> 3-Nonaprenyl-4-hydroxybenzoate. all-trans-Nonaprenyl diphosphate + 4-Hydroxybenzoate <=> Diphosphate + 3-Nonaprenyl-4-hydroxybenzoate (R07273, EC 2.5.1.39). Catalysed by 4-hydroxybenzoate polyprenyltransferase: Coq2.
* L-Aspartate <=> Oxaloacetate. L-Aspartate + 2-Oxoglutarate <=> Oxaloacetate + L-Glutamate (R00355, EC 2.6.1.1). Catalysed by aspartate aminotransferase, cytoplasmic: 116341697, Got1; aspartate aminotransferase, mitochondrial: Got2.
* Pyruvate <=> Phosphoenolpyruvate. ATP + Pyruvate <=> ADP + Phosphoenolpyruvate (R00200, EC 2.7.1.40). Catalysed by pyruvate kinase: 116337792.
* Pyruvate <=> Acetyl-CoA. Pyruvate + CoA + NAD+ <=> Acetyl-CoA + CO2 + NADH + H+ (R00209, EC 1.2.1.104). Catalysed by pyruvate dehydrogenase E1 component subunit alpha: 116342307, 116344804; pyruvate dehydrogenase E1 component subunit beta: Pdhb (116345787); dihydrolipoyl dehydrogenase: 116346543; pyruvate dehydrogenase E2 component (dihydrolipoyllysine-residue acetyltransferase): muc (116343309).
* Oxaloacetate <=> Phosphoenolpyruvate. GTP + Oxaloacetate <=> GDP + Phosphoenolpyruvate + CO2 (R00431, EC 4.1.1.32). Catalysed by phosphoenolpyruvate carboxykinase (GTP): Pepck1 (116338890).
* Oxaloacetate <=> Phosphoenolpyruvate. ITP + Oxaloacetate <=> IDP + Phosphoenolpyruvate + CO2 (R00726, EC 4.1.1.32). Catalysed by phosphoenolpyruvate carboxykinase (GTP): Pepck1.
* Caffeate <=> Caffeoyl-CoA. ATP + Caffeate + CoA <=> AMP + Diphosphate + Caffeoyl-CoA (R01943, EC 6.2.1.12). Catalysed by 4-coumarate--CoA ligase: 116350551.
* Ferulate <=> Feruloyl-CoA. ATP + Ferulate + CoA <=> AMP + Diphosphate + Feruloyl-CoA (R02194, EC 6.2.1.12). Catalysed by 4-coumarate--CoA ligase: 116350551.
* Sinapyl alcohol <=> Syringyl lignin (R03919, EC 1.11.1.7). Catalysed by peroxiredoxin 6: Prx6a (116343825).
* Sinapate <=> Sinapoyl-CoA. ATP + Sinapate + CoA <=> AMP + Diphosphate + Sinapoyl-CoA (R02221, EC 6.2.1.12). Catalysed by 4-coumarate--CoA ligase: 116350551.
* 5-Hydroxyferulic acid <=> 5-Hydroxyferuloyl-CoA. 5-Hydroxyferulic acid + CoA + ATP <=> 5-Hydroxyferuloyl-CoA + AMP + Diphosphate (R06583, EC 6.2.1.12). Catalysed by 4-coumarate--CoA ligase: 116350551.
* L-Tyrosine <=> 3,4-Dihydroxy-L-phenylalanine. L-Tyrosine + Oxygen <=> 3,4-Dihydroxy-L-phenylalanine + H2O (R00731, EC 1.14.18.1). Catalysed by tyrosinase: 116351145.
* L-Tyrosine <=> 3-(4-Hydroxyphenyl)pyruvate. L-Tyrosine + 2-Oxoglutarate <=> 3-(4-Hydroxyphenyl)pyruvate + L-Glutamate (R00734, EC 2.6.1.1, 2.6.1.5). Catalysed by tyrosine aminotransferase: Tat; aspartate aminotransferase, cytoplasmic: 116341697, Got1; aspartate aminotransferase, mitochondrial: Got2.
* Tyramine <=> Dopamine. Tyramine + Oxygen + NADH + H+ <=> Dopamine + NAD+ + H2O (R02383, EC 1.14.18.1). Catalysed by tyrosinase: 116351145.
* L-Tyrosine <=> 3,4-Dihydroxy-L-phenylalanine. L-Tyrosine + Tetrahydrobiopterin + Oxygen <=> 3,4-Dihydroxy-L-phenylalanine + 4a-Hydroxytetrahydrobiopterin (R07212, EC 1.14.16.2). Catalysed by tyrosine 3-monooxygenase: ple (116345444).
* Coniferyl alcohol <=> Guaiacyl lignin (R02596, EC 1.11.1.7). Catalysed by peroxiredoxin 6: Prx6a.
* 4-Coumaryl alcohol <=> p-Hydroxyphenyl lignin (R04007, EC 1.11.1.7). Catalysed by peroxiredoxin 6: Prx6a.
* Dimethylallyl diphosphate <=> tRNA containing 6-isopentenyladenosine. Dimethylallyl diphosphate + tRNA adenine <=> Diphosphate + tRNA containing 6-isopentenyladenosine (R01122, EC 2.5.1.75). Catalysed by tRNA dimethylallyltransferase: 116348298.
* Menaquinone <=> 2,3-Epoxymenaquinone. 2,3-Epoxymenaquinone + Dithiothreitol <=> Menaquinone + Oxidized dithiothreitol + H2O (R09992, EC 1.17.4.4). Catalysed by vitamin-K-epoxide reductase (warfarin-sensitive): 116344816.
* Phylloquinone <=> Vitamin K1 epoxide. Phylloquinone + Oxidized dithiothreitol + H2O <=> Vitamin K1 epoxide + Dithiothreitol (R03511, EC 1.17.4.4). Catalysed by vitamin-K-epoxide reductase (warfarin-sensitive): 116344816.
* L-Histidine <=> Histamine. L-Histidine <=> Histamine + CO2 (R01167, EC 4.1.1.22). Catalysed by histidine decarboxylase: Hdc (116336652).
* L-Glutamate <=> 2-Oxoglutarate. 2 L-Glutamate + NAD+ <=> L-Glutamine + 2-Oxoglutarate + NADH + H+ (R00093, EC 1.4.1.14). Catalysed by glutamate synthase (NADH): 116345940.
* 2-Oxoglutarate <=> Succinyl-CoA. 2-Oxoglutarate + CoA + NAD+ <=> Succinyl-CoA + CO2 + NADH + H+ (R08549, EC 1.2.1.105). Catalysed by 2-oxoglutarate dehydrogenase E1 component: 116350934; dihydrolipoyl dehydrogenase: 116346543; 2-oxoglutarate dehydrogenase E2 component (dihydrolipoamide succinyltransferase): 116336744.
* L-Glutamate <=> L-Glutamyl 5-phosphate. ATP + L-Glutamate <=> ADP + L-Glutamyl 5-phosphate (R00239, EC 2.7.2.11). Catalysed by delta-1-pyrroline-5-carboxylate synthetase: P5CS (116342319).
* Uroporphyrinogen I <=> Coproporphyrinogen I. Uroporphyrinogen I <=> Coproporphyrinogen I + 4 CO2 (R04972, EC 4.1.1.37). Catalysed by uroporphyrinogen decarboxylase: Urod.
* Coproporphyrinogen III <=> Coproporphyrin III. Coproporphyrinogen III + 3 Oxygen <=> Coproporphyrin III + 3 Hydrogen peroxide (R04178, EC 1.3.3.15). Catalysed by protoporphyrinogen/coproporphyrinogen III oxidase: Ppox.
* Heme <=> Biliverdin. Heme + 3 [Reduced NADPH---hemoprotein reductase] + 3 Oxygen <=> Biliverdin + CO + Fe2+ + 3 [Oxidized NADPH---hemoprotein reductase] + 3 H2O (R00311, EC 1.14.14.18). Catalysed by heme oxygenase 2: Ho (116351927).
* Heme <=> Heme O. Heme + H2O + trans,trans-Farnesyl diphosphate <=> Heme O + Diphosphate (R07411, EC 2.5.1.141). Catalysed by heme o synthase: Cox10 (116338025).
* Heme O <=> Heme A. Heme O + H2O + 2 Acceptor <=> Heme A + 2 Reduced acceptor (R07412, EC 1.17.99.9). Catalysed by heme a synthase: 116349963.
* 3-Phospho-D-glycerate <=> 3-Phosphonooxypyruvate. 3-Phospho-D-glycerate + NAD+ <=> 3-Phosphonooxypyruvate + NADH + H+ (R01513, EC 1.1.1.95). Catalysed by D-3-phosphoglycerate dehydrogenase / 2-oxoglutarate reductase: 116341061.
* L-Serine <=> Pyruvate. L-Serine <=> Pyruvate + Ammonia (R00220, EC 4.3.1.19). Catalysed by threonine dehydratase: 116338699.
* L-Serine <=> O-Phospho-L-serine. O-Phospho-L-serine + H2O <=> L-Serine + Orthophosphate (R00582, EC 3.1.3.3). Catalysed by phosphoserine phosphatase: 116337871, 116347049, 116350483, 116350488.
* O-Phospho-L-serine <=> 3-Phosphonooxypyruvate. O-Phospho-L-serine + 2-Oxoglutarate <=> 3-Phosphonooxypyruvate + L-Glutamate (R04173, EC 2.6.1.52). Catalysed by phosphoserine aminotransferase: 116337793, 116351779.
* L-Serine <=> L-Cysteine. L-Serine + Hydrogen sulfide <=> L-Cysteine + H2O (R00891, EC 4.2.1.22). Catalysed by cystathionine beta-synthase: 116341901, 116343026.
* L-Serine <=> L-Cystathionine. L-Serine + L-Homocysteine <=> L-Cystathionine + H2O (R01290, EC 4.2.1.22). Catalysed by cystathionine beta-synthase: 116341901, 116343026.
* L-Cystathionine <=> L-Cysteine. L-Cystathionine + H2O <=> L-Cysteine + Ammonia + 2-Oxobutanoate (R01001, EC 4.4.1.1). Catalysed by cystathionine gamma-lyase: Cth (116340426), 116344146, 116344220, 116348536.
* L-Cystathionine <=> L-Homocysteine. L-Cystathionine + H2O <=> L-Homocysteine + Ammonia + Pyruvate (R01286, EC 4.4.1.13). Catalysed by kynurenine---oxoglutarate transaminase / cysteine-S-conjugate beta-lyase / glutamine---phenylpyruvate transaminase: 116345753, 116346654, 116346658.
* 2-Oxo-5-methylthiopentanoic acid <=> Homomethionine. 2-Oxo-5-methylthiopentanoic acid + L-Amino acid <=> Homomethionine + 2-Oxo acid (R08622, EC 2.6.1.-). Catalysed by branched-chain amino acid aminotransferase: Bcat.
* L-Homocysteine <=> L-Methionine. S-Methyl-L-methionine + L-Homocysteine <=> 2 L-Methionine (R11063, EC 2.1.1.10). Catalysed by homocysteine S-methyltransferase: 116345989, 116348633.
* D-Glycerate <=> 2-Phospho-D-glycerate. D-Glycerate + ATP <=> 2-Phospho-D-glycerate + ADP (R08572, EC 2.7.1.165). Catalysed by glycerate 2-kinase: 116340680.
* 2-Phospho-D-glycerate <=> 3-Phospho-D-glycerate (R01518, EC 5.4.2.11). Catalysed by 2,3-bisphosphoglycerate-dependent phosphoglycerate mutase: 116346088.
* Ammonia <=> L-Glutamine. L-Glutamine + H2O <=> L-Glutamate + Ammonia (R00256, EC 3.5.1.2, 6.3.5.5). Catalysed by glutaminase: GLS (116341458); carbamoyl-phosphate synthase / aspartate carbamoyltransferase / dihydroorotase: rudimentary.
* L-Proline <=> (S)-1-Pyrroline-5-carboxylate. L-Proline + NAD+ <=> (S)-1-Pyrroline-5-carboxylate + NADH + H+ (R01248, EC 1.5.1.2). Catalysed by pyrroline-5-carboxylate reductase: P5cr-2 (116337354), P5cr (116352093).
* L-Proline <=> (S)-1-Pyrroline-5-carboxylate. L-Proline + NADP+ <=> (S)-1-Pyrroline-5-carboxylate + NADPH + H+ (R01251, EC 1.5.1.2). Catalysed by pyrroline-5-carboxylate reductase: P5cr-2, P5cr.
* L-Proline <=> (S)-1-Pyrroline-5-carboxylate. L-Proline + Quinone <=> (S)-1-Pyrroline-5-carboxylate + Hydroquinone (R01253, EC 1.5.5.2). Catalysed by proline dehydrogenase: slgA (116348713).
* ATP + Glycerol <=> ADP + sn-Glycerol 3-phosphate (R00847, EC 2.7.1.30). Catalysed by glycerol kinase: mri (116339203), Gk1 (116339312), 116340237, 116349055.
* ATP + 1-Acylglycerol <=> ADP + 1-Acyl-sn-glycerol 3-phosphate (R02757, EC 2.7.1.94). Catalysed by acylglycerol kinase: Mulk (116352331).
* Links 1-Acylglycerol and Glycerol. 1-Acylglycerol + H2O <=> Glycerol + Fatty acid (R01351, EC 3.1.1.23). Catalysed by abhydrolase domain-containing protein 16A: 116337532.
* Links Glycerol and D-Glyceraldehyde. Glycerol + NAD+ <=> D-Glyceraldehyde + NADH + H+ (R01036, EC 1.1.1.21). Catalysed by aldehyde reductase: 116336672, 116336673, 116337997, 116339650, 116339697, 116340713, 116340715, 116341859, 116347136, 116347138, 116348605, 116352184.
* Links D-Glyceraldehyde and D-Glycerate. D-Glyceraldehyde + NAD+ + H2O <=> D-Glycerate + NADH + H+ (R01752, EC 1.2.1.3). Catalysed by aldehyde dehydrogenase (NAD+): 116337138, 116346979, Aldh; aldehyde dehydrogenase family 7 member A1: Aldh7A1.
* Links Triacylglycerol and 1,2-Diacyl-sn-glycerol. Triacylglycerol + H2O <=> 1,2-Diacyl-sn-glycerol + Fatty acid (R02250, EC 3.1.1.3). Catalysed by pancreatic lipase-related protein 1: 116345322; gastric triacylglycerol lipase: 116342704, 116348537; hepatic triacylglycerol lipase: 116337176; endothelial lipase: 116348364.
* 1,2-Diacyl-sn-glycerol <=> Phosphatidate. Phosphatidate + H2O <=> 1,2-Diacyl-sn-glycerol + Orthophosphate (R02239, EC 3.1.3.4). Catalysed by phospholipid phosphatase: 116347901, 116352128; phosphatidate phosphatase LPIN: Lpin (116352192); diacylglycerol diphosphate phosphatase / phosphatidate phosphatase: 116342938.
* Phosphatidylserine <=> Phosphatidylethanolamine. Phosphatidylserine <=> Phosphatidylethanolamine + CO2 (R02055, EC 4.1.1.65). Catalysed by phosphatidylserine decarboxylase: Pisd (116345579).
* Phosphatidylethanolamine <=> Phosphatidate. Phosphatidylethanolamine + H2O <=> Ethanolamine + Phosphatidate (R02051, EC 3.1.4.4). Catalysed by phospholipase D3/4: 116343941, 116346066.

This pathway is Biosynthesis of secondary metabolites - Contarinia nasturtii (swede midge).
KEGG pathway cns01110
Class: Pathway map
